SRR9274648.asm1 (Gibbons-Lab/2021_microbiome_course_data): Mannan Metabolism
Organism: an organism or community that the file does not name
3 reactions and 1 gene.
The model file names no subsystems; reactions are grouped by the subsystem or pathway that their identifiers have in BiGG, VMH, KEGG or MetaCyc, so a group may be only a fragment of its pathway.

1. Hydrolysis of galactomannan
   Galactomannan(n=4 repeat units mannose, alpha-1,4 man) + 3 H2O → D-Galactose + 3 D-Mannose  (cytosol)
   Genes: k141_23_8

2. Hydrolysis of galactomannan
   Galactomannan(n=6 repeat units mannose, alpha-1,4 man) + 5 H2O → 2 D-Galactose + 4 D-Mannose  (cytosol)
   Genes: k141_23_8

3. Mannase
   H2O + Mannobiose (beta-1,4) → 2 D-Mannose  (cytosol)